Fatty Acid Degradation in Mycolicibacterium fortuitum
Subsystem of KBase model GCF_001307545.1, a genome-scale metabolic model of Mycolicibacterium fortuitum. It holds 7 reactions and 81 genes.
The model file names no subsystems; reactions are grouped by the subsystem or pathway that their identifiers have in BiGG, VMH, KEGG or MetaCyc, so a group may be only a fragment of its pathway.

1. (S)-3-Hydroxybutanoyl-CoA:NAD+ oxidoreductase (rxn01451_c0), EC 1.1.1.211, 1.1.1.35
   NAD + (S)-3-Hydroxybutyryl-CoA <=> NADH + H+ + Acetoacetyl-CoA  (cytosol)
   Genes: XA26_RS05450 and XA26_RS22525 and XA26_RS25525 and XA26_RS09720 and XA26_RS20835 and XA26_RS01995 and XA26_RS00530 and XA26_RS00770
   KEGG R01975

2. Acetyl-CoA:acetyl-CoA C-acetyltransferase (rxn00178_c0), EC 2.3.1.9
   2 Acetyl-CoA <=> CoA + Acetoacetyl-CoA  (cytosol)
   Genes: XA26_RS05445 or (XA26_RS20830 and XA26_RS22980 and XA26_RS10745 and XA26_RS22585 and XA26_RS09760 and XA26_RS23065 and XA26_RS21150 and XA26_RS13750 and XA26_RS20540 and XA26_RS25945 and XA26_RS12445 and XA26_RS01560 and XA26_RS06180 and XA26_RS20640) or (XA26_RS20830 and XA26_RS22980 and XA26_RS10745 and XA26_RS22585 and XA26_RS09760 and XA26_RS10665 and XA26_RS04475 and XA26_RS21150 and XA26_RS13750 and XA26_RS16385 and XA26_RS25945 and XA26_RS01560 and XA26_RS20640 and XA26_RS24160)
   KEGG R00238

3. acyl-CoA dehydrogenase (octanoyl-CoA) (rxn10011_c0)
   NADH + H+ + (2E)-Octenoyl-CoA => NAD + Octanoyl-CoA  (cytosol)
   Genes: XA26_RS20600 and XA26_RS00435 and XA26_RS20655 and XA26_RS04565 and XA26_RS09320 and XA26_RS29085 and XA26_RS22575 and XA26_RS26000 and XA26_RS13670 and XA26_RS01265 and XA26_RS12465 and XA26_RS03810 and XA26_RS02610 and XA26_RS17160 and XA26_RS10135 and XA26_RS20635

4. acyl-CoA dehydrogenase (tetradecanoyl-CoA) (rxn10014_c0)
   NADH + H+ + (2E)-Tetradecenoyl-CoA => NAD + Myristoyl-CoA  (cytosol)
   Genes: XA26_RS20600 and XA26_RS00435 and XA26_RS20655 and XA26_RS04565 and XA26_RS09320 and XA26_RS29085 and XA26_RS22575 and XA26_RS26000 and XA26_RS13670 and XA26_RS01265 and XA26_RS17160 and XA26_RS12465 and XA26_RS02610 and XA26_RS03810 and XA26_RS10135 and XA26_RS20635

5. (S)-3-Hydroxybutanoyl-CoA 3-epimerase (rxn02345_c0), EC 5.1.2.3
   (S)-3-Hydroxybutyryl-CoA <=> (R)-3-Hydroxybutanoyl-CoA  (cytosol)
   Genes: XA26_RS05450
   KEGG R03276

6. (S)-3-Hydroxybutanoyl-CoA hydro-lyase (rxn02167_c0), EC 4.2.1.-, 4.2.1.17, 4.2.1.55
   (S)-3-Hydroxybutyryl-CoA <=> H2O + Crotonyl-CoA  (cytosol)
   Genes: XA26_RS10720 and XA26_RS06560 and XA26_RS22535 and XA26_RS22580 and XA26_RS07840 and XA26_RS20105 and XA26_RS08690 and XA26_RS06795 and XA26_RS18390 and XA26_RS01400 and XA26_RS14365 and XA26_RS28685 and XA26_RS08015 and XA26_RS09735 and XA26_RS20845 and XA26_RS11215 and XA26_RS20705 and XA26_RS10780 and XA26_RS03820 and XA26_RS23835 and XA26_RS09965 and XA26_RS04655 and XA26_RS10795 and XA26_RS16245 and XA26_RS05960 and XA26_RS06785 and XA26_RS10725 and XA26_RS12400 and XA26_RS10740 and XA26_RS27990 and XA26_RS09700 and XA26_RS09275 and XA26_RS04510
   KEGG R03026

7. Butanoyl-CoA:oxygen 2-oxidoreductase (rxn00872_c0), EC 1.3.3.6, 1.3.8.1, 1.3.99.-
   Crotonyl-CoA + FADH2 => FAD + H+ + Butyryl-CoA  (cytosol)
   Genes: XA26_RS10070 and XA26_RS10335 and XA26_RS20135 and XA26_RS24025 and XA26_RS24010
   KEGG R01175